Pathway: Microbial metabolism in diverse environments - Klebsiella pneumoniae KCTC 2242 (part 1 of 3)
KEGG pathway kpo01120
Organism: Klebsiella pneumoniae KCTC 2242 (Prokaryotes > Bacteria > Enterobacteria > Klebsiella)
Projected from a reference pathway through KEGG orthologs, so not all of it need apply to this organism.
Only part of this genome's gene assignments is listed here.
Class: Pathway map

Pentose phosphate pathway (Pentose phosphate cycle) (module M00004, complete in this genome):
1) beta-D-Glucose 6-phosphate <=> D-Glucono-1,5-lactone 6-phosphate. beta-D-Glucose 6-phosphate + NADP+ <=> D-Glucono-1,5-lactone 6-phosphate + NADPH + H+ (R02736, EC 1.1.1.363, 1.1.1.49). Catalysed by glucose-6-phosphate 1-dehydrogenase: KPN2242_14815. Alternatively: beta-D-Glucose 6-phosphate + NAD+ <=> D-Glucono-1,5-lactone 6-phosphate + NADH + H+ (R10907, EC 1.1.1.363). Catalysed by glucose-6-phosphate 1-dehydrogenase: KPN2242_14815.
2) D-Glucono-1,5-lactone 6-phosphate <=> 6-Phospho-D-gluconate. D-Glucono-1,5-lactone 6-phosphate + H2O <=> 6-Phospho-D-gluconate (R02035, EC 3.1.1.31). Catalysed by 6-phosphogluconolactonase: KPN2242_01265, KPN2242_06675.
3) 6-Phospho-D-gluconate <=> D-Ribulose 5-phosphate. 6-Phospho-D-gluconate + NADP+ <=> D-Ribulose 5-phosphate + CO2 + NADPH + H+ (R01528, EC 1.1.1.44). Catalysed by 6-phosphogluconate dehydrogenase: KPN2242_15550. Alternatively: 6-Phospho-D-gluconate + NAD+ <=> D-Ribulose 5-phosphate + CO2 + NADH + H+ (R10221, EC 1.1.1.343). Catalysed by 6-phosphogluconate dehydrogenase: KPN2242_15550.
4) D-Ribulose 5-phosphate <=> D-Xylulose 5-phosphate (R01529, EC 5.1.3.1). Catalysed by ribulose-phosphate 3-epimerase: KPN2242_21800.
5) From the product of step 3: D-Ribulose 5-phosphate <=> D-Ribose 5-phosphate. D-Ribose 5-phosphate <=> D-Ribulose 5-phosphate (R01056, EC 5.3.1.6). Catalysed by ribose 5-phosphate isomerase A: KPN2242_19875; ribose 5-phosphate isomerase B: KPN2242_08690.
6) D-Ribose 5-phosphate + D-Xylulose 5-phosphate <=> Sedoheptulose 7-phosphate + D-Glyceraldehyde 3-phosphate. Sedoheptulose 7-phosphate + D-Glyceraldehyde 3-phosphate <=> D-Ribose 5-phosphate + D-Xylulose 5-phosphate (R01641, EC 2.2.1.1). Catalysed by transketolase: KPN2242_05855, KPN2242_05860, KPN2242_06950, KPN2242_06955, KPN2242_08700, KPN2242_17060, KPN2242_19915.
7) Sedoheptulose 7-phosphate + D-Glyceraldehyde 3-phosphate <=> D-Erythrose 4-phosphate + D-Fructose 6-phosphate (R08575, EC 2.2.1.2). Catalysed by transaldolase: KPN2242_02465, KPN2242_08695, KPN2242_17055.
8) D-Erythrose 4-phosphate + D-Xylulose 5-phosphate <=> D-Fructose 6-phosphate + D-Glyceraldehyde 3-phosphate. D-Fructose 6-phosphate + D-Glyceraldehyde 3-phosphate <=> D-Erythrose 4-phosphate + D-Xylulose 5-phosphate (R01067, EC 2.2.1.1). Catalysed by transketolase: KPN2242_05855, KPN2242_05860, KPN2242_06950, KPN2242_06955, KPN2242_08700, KPN2242_17060, KPN2242_19915.
9) D-Fructose 6-phosphate <=> alpha-D-Glucose 6-phosphate. alpha-D-Glucose 6-phosphate <=> D-Fructose 6-phosphate (R13199, EC 5.3.1.9). Catalysed by glucose-6-phosphate isomerase: pgi (KPN2242_00105).
10) alpha-D-Glucose 6-phosphate <=> beta-D-Glucose 6-phosphate (R02739, EC 5.1.3.15, 5.3.1.9). Catalysed by glucose-6-phosphate 1-epimerase: KPN2242_09090; glucose-6-phosphate isomerase: pgi.

Benzoate degradation, benzoate => catechol / methylbenzoate => methylcatechol (module M00551, complete in this genome):
1) Benzoate <=> (1R,6S)-1,6-Dihydroxycyclohexa-2,4-diene-1-carboxylate. Benzoate + NADH + H+ + Oxygen <=> (1R,6S)-1,6-Dihydroxycyclohexa-2,4-diene-1-carboxylate + NAD+ (R05621, EC 1.14.12.10). Catalysed by benzoate/toluate 1,2-dioxygenase subunit alpha: KPN2242_12280; benzoate/toluate 1,2-dioxygenase subunit beta: KPN2242_12275; benzoate/toluate 1,2-dioxygenase reductase component: KPN2242_12270.
2) (1R,6S)-1,6-Dihydroxycyclohexa-2,4-diene-1-carboxylate <=> Catechol. (1R,6S)-1,6-Dihydroxycyclohexa-2,4-diene-1-carboxylate + NAD+ <=> Catechol + NADH + CO2 + H+ (R00813, EC 1.3.1.25). Catalysed by dihydroxycyclohexadiene carboxylate dehydrogenase: benD (KPN2242_12265).
3) New starting compound: Toluate <=> cis-1,2-Dihydroxy-4-methylcyclohexa-3,5-diene-1-carboxylate. Toluate + Oxygen + NADH + H+ <=> cis-1,2-Dihydroxy-4-methylcyclohexa-3,5-diene-1-carboxylate + NAD+ (R05290, EC 1.14.12.-). Catalysed by benzoate/toluate 1,2-dioxygenase subunit alpha: KPN2242_12280; benzoate/toluate 1,2-dioxygenase subunit beta: KPN2242_12275; benzoate/toluate 1,2-dioxygenase reductase component: KPN2242_12270.
4) cis-1,2-Dihydroxy-4-methylcyclohexa-3,5-diene-1-carboxylate <=> 4-Methylcatechol. cis-1,2-Dihydroxy-4-methylcyclohexa-3,5-diene-1-carboxylate + NAD+ <=> 4-Methylcatechol + CO2 + NADH + H+ (R05292, EC 1.3.1.67). Catalysed by dihydroxycyclohexadiene carboxylate dehydrogenase: benD.
5) New starting compound: o-Toluate <=> 1,2-Dihydroxy-6-methylcyclohexa-3,5-dienecarboxylate. o-Toluate + Oxygen + NADH + H+ <=> 1,2-Dihydroxy-6-methylcyclohexa-3,5-dienecarboxylate + NAD+ (R05428, EC 1.14.12.-). Catalysed by benzoate/toluate 1,2-dioxygenase subunit alpha: KPN2242_12280; benzoate/toluate 1,2-dioxygenase subunit beta: KPN2242_12275; benzoate/toluate 1,2-dioxygenase reductase component: KPN2242_12270.
6) 1,2-Dihydroxy-6-methylcyclohexa-3,5-dienecarboxylate <=> 2,3-Dihydroxytoluene. 1,2-Dihydroxy-6-methylcyclohexa-3,5-dienecarboxylate + NAD+ <=> 2,3-Dihydroxytoluene + NADH + CO2 + H+ (R05314, EC 1.3.1.68). Catalysed by dihydroxycyclohexadiene carboxylate dehydrogenase: benD.
7) New starting compound: m-Methylbenzoate <=> 1,6-Dihydroxy-5-methylcyclohexa-2,4-dienecarboxylate. m-Methylbenzoate + NADH + Oxygen + H+ <=> 1,6-Dihydroxy-5-methylcyclohexa-2,4-dienecarboxylate + NAD+ (R05665, EC 1.14.12.-). Catalysed by benzoate/toluate 1,2-dioxygenase subunit alpha: KPN2242_12280; benzoate/toluate 1,2-dioxygenase subunit beta: KPN2242_12275; benzoate/toluate 1,2-dioxygenase reductase component: KPN2242_12270.
8) 1,6-Dihydroxy-5-methylcyclohexa-2,4-dienecarboxylate <=> 2,3-Dihydroxytoluene. 1,6-Dihydroxy-5-methylcyclohexa-2,4-dienecarboxylate + NAD+ <=> 2,3-Dihydroxytoluene + CO2 + NADH + H+ (R05309, EC 1.3.1.-). Catalysed by dihydroxycyclohexadiene carboxylate dehydrogenase: benD.

Lysine degradation, bacteria, L-lysine => succinate (module M00956, complete in this genome):
1) L-Lysine <=> Cadaverine. L-Lysine <=> Cadaverine + CO2 (R00462, EC 4.1.1.18). Catalysed by lysine decarboxylase: KPN2242_03445, KPN2242_05280.
2) Cadaverine <=> 5-Aminopentanal. Cadaverine + 2-Oxoglutarate <=> 5-Aminopentanal + L-Glutamate (R12214, EC 2.6.1.82). Catalysed by putrescine aminotransferase: KPN2242_20600.
3) 5-Aminopentanal <=> 5-Aminopentanoate. 5-Aminopentanal + NAD+ + H2O <=> 5-Aminopentanoate + NADH + H+ (R12215, EC 1.2.1.19). Catalysed by aminobutyraldehyde dehydrogenase: KPN2242_12530.
4) 5-Aminopentanoate <=> 5-Oxopentanoate. 5-Aminopentanoate + 2-Oxoglutarate <=> 5-Oxopentanoate + L-Glutamate (R02274, EC 2.6.1.48). Catalysed by 4-aminobutyrate aminotransferase / (S)-3-amino-2-methylpropionate transaminase / 5-aminovalerate transaminase: KPN2242_03695.
5) 5-Oxopentanoate <=> Glutarate. 5-Oxopentanoate + NAD+ + H2O <=> Glutarate + NADH + H+ (R02401, EC 1.2.1.20). Catalysed by succinate-semialdehyde dehydrogenase / glutarate-semialdehyde dehydrogenase: KPN2242_01995, gabD (KPN2242_03700), KPN2242_08120.
6) Glutarate + 2-Oxoglutarate <=> (S)-2-Hydroxyglutarate + Succinate. Glutarate + 2-Oxoglutarate + Oxygen <=> (S)-2-Hydroxyglutarate + Succinate + CO2 (R12216, EC 1.14.11.64). Catalysed by glutarate dioxygenase: KPN2242_03710.
7) (S)-2-Hydroxyglutarate <=> 2-Oxoglutarate. (S)-2-Hydroxyglutarate + Quinone <=> 2-Oxoglutarate + Hydroquinone (R12217, EC 1.1.5.13). Catalysed by (S)-2-hydroxyglutarate dehydrogenase: KPN2242_03705.

Trans-cinnamate degradation, trans-cinnamate => acetyl-CoA (module M00545, complete in this genome):
1) trans-Cinnamate <=> cis-3-(3-Carboxyethenyl)-3,5-cyclohexadiene-1,2-diol. Reaction R06783.
2) cis-3-(3-Carboxyethenyl)-3,5-cyclohexadiene-1,2-diol <=> trans-2,3-Dihydroxycinnamate. Reaction R06785.
3) From the substrate of step 1: trans-Cinnamate => trans-3-Hydroxycinnamate. Reaction R06781.
4) trans-3-Hydroxycinnamate <=> trans-2,3-Dihydroxycinnamate. trans-3-Hydroxycinnamate + Oxygen + NADH + H+ <=> trans-2,3-Dihydroxycinnamate + H2O + NAD+ (R06787, EC 1.14.13.127). Catalysed by 3-(3-hydroxy-phenyl)propionate hydroxylase: mhpA (KPN2242_13565).
5) trans-2,3-Dihydroxycinnamate <=> 2-Hydroxy-6-ketononatrienedioate. trans-2,3-Dihydroxycinnamate + Oxygen <=> 2-Hydroxy-6-ketononatrienedioate (R06788, EC 1.13.11.16). Catalysed by 2,3-dihydroxyphenylpropionate 1,2-dioxygenase: mhpB (KPN2242_13560).
6) 2-Hydroxy-6-ketononatrienedioate <=> 2-Hydroxy-2,4-pentadienoate. 2-Hydroxy-6-ketononatrienedioate + H2O <=> 2-Hydroxy-2,4-pentadienoate + Fumarate (R06789, EC 3.7.1.14). Catalysed by 2-hydroxy-6-oxonona-2,4-dienedioate hydrolase: KPN2242_13555.
7) 2-Hydroxy-2,4-pentadienoate <=> 4-Hydroxy-2-oxopentanoate. 2-Hydroxy-2,4-pentadienoate + H2O <=> 4-Hydroxy-2-oxopentanoate (R02601, EC 4.2.1.80). Catalysed by 2-keto-4-pentenoate hydratase: mhpD (KPN2242_13550).
8) 4-Hydroxy-2-oxopentanoate <=> Acetaldehyde. Acetaldehyde + Pyruvate <=> 4-Hydroxy-2-oxopentanoate (R00750, EC 4.1.3.39). Catalysed by 4-hydroxy 2-oxovalerate aldolase: KPN2242_13540.
9) Acetaldehyde <=> Acetyl-CoA. Acetaldehyde + CoA + NAD+ <=> Acetyl-CoA + NADH + H+ (R00228, EC 1.2.1.10). Catalysed by acetaldehyde dehydrogenase / alcohol dehydrogenase: KPN2242_14015; acetaldehyde dehydrogenase: KPN2242_13545.

Homoprotocatechuate degradation, homoprotocatechuate => 2-oxohept-3-enedioate (module M00533, complete in this genome):
1) 3,4-Dihydroxyphenylacetate <=> 2-Hydroxy-5-carboxymethylmuconate semialdehyde. 3,4-Dihydroxyphenylacetate + Oxygen <=> 2-Hydroxy-5-carboxymethylmuconate semialdehyde (R03303, EC 1.13.11.15). Catalysed by 3,4-dihydroxyphenylacetate 2,3-dioxygenase: KPN2242_02065.
2) 2-Hydroxy-5-carboxymethylmuconate semialdehyde <=> 5-Carboxymethyl-2-hydroxymuconate. 2-Hydroxy-5-carboxymethylmuconate semialdehyde + NAD+ + H2O <=> 5-Carboxymethyl-2-hydroxymuconate + NADH + H+ (R04418, EC 1.2.1.60). Catalysed by 5-carboxymethyl-2-hydroxymuconic-semialdehyde dehydrogenase: KPN2242_02070.
3) 5-Carboxymethyl-2-hydroxymuconate <=> 5-Carboxy-2-oxohept-3-enedioate (R04379, EC 5.3.3.10). Catalysed by 5-carboxymethyl-2-hydroxymuconate isomerase: KPN2242_02060.
4) 5-Carboxy-2-oxohept-3-enedioate <=> 2-Hydroxyhepta-2,4-dienedioate. 5-Carboxy-2-oxohept-3-enedioate <=> 2-Hydroxyhepta-2,4-dienedioate + CO2 (R04380, EC 4.1.1.68). Catalysed by 5-oxopent-3-ene-1,2,5-tricarboxylate decarboxylase / 2-hydroxyhepta-2,4-diene-1,7-dioate isomerase: KPN2242_02075, KPN2242_02080.
5) 2-Hydroxyhepta-2,4-dienedioate <=> 2-Oxohept-3-enedioate. 2-Oxohept-3-enedioate <=> 2-Hydroxyhepta-2,4-dienedioate (R04134, EC 5.3.3.-). Catalysed by 5-oxopent-3-ene-1,2,5-tricarboxylate decarboxylase / 2-hydroxyhepta-2,4-diene-1,7-dioate isomerase: KPN2242_02075, KPN2242_02080.

Galacturonate degradation, bacteria, galacturonate => pyruvate + glyceraldehyde-3P (module M00631, complete in this genome):
1) D-Galacturonate <=> D-Tagaturonate (R01983, EC 5.3.1.12). Catalysed by glucuronate isomerase: KPN2242_20735.
2) D-Tagaturonate <=> D-Altronate. D-Altronate + NAD+ <=> D-Tagaturonate + NADH + H+ (R02555, EC 1.1.1.58). Catalysed by tagaturonate reductase: KPN2242_11070.
3) D-Altronate <=> 2-Dehydro-3-deoxy-D-gluconate. D-Altronate <=> 2-Dehydro-3-deoxy-D-gluconate + H2O (R01540, EC 4.2.1.7). Catalysed by altronate hydrolase: KPN2242_20730.
4) 2-Dehydro-3-deoxy-D-gluconate <=> 2-Dehydro-3-deoxy-6-phospho-D-gluconate. ATP + 2-Dehydro-3-deoxy-D-gluconate <=> ADP + 2-Dehydro-3-deoxy-6-phospho-D-gluconate (R01541, EC 2.7.1.45). Catalysed by 2-dehydro-3-deoxygluconokinase: KPN2242_22400, KPN2242_22590.
5) 2-Dehydro-3-deoxy-6-phospho-D-gluconate <=> Pyruvate + D-Glyceraldehyde 3-phosphate. 2-Dehydro-3-deoxy-6-phospho-D-gluconate <=> D-Glyceraldehyde 3-phosphate + Pyruvate (R05605, EC 4.1.2.14). Catalysed by 2-dehydro-3-deoxyphosphogluconate aldolase / (4S)-4-hydroxy-2-oxoglutarate aldolase: KPN2242_14805.

Assimilatory sulfate reduction, sulfate => H2S (module M00176, complete in this genome):
1) Sulfate <=> Adenylyl sulfate. ATP + Sulfate <=> Diphosphate + Adenylyl sulfate (R00529, EC 2.7.7.4). Catalysed by sulfate adenylyltransferase subunit 1: cysN (KPN2242_18580); sulfate adenylyltransferase subunit 2: KPN2242_18585.
2) Adenylyl sulfate <=> 3'-Phosphoadenylyl sulfate. ATP + Adenylyl sulfate <=> ADP + 3'-Phosphoadenylyl sulfate (R00509, EC 2.7.1.25). Catalysed by adenylylsulfate kinase: KPN2242_18575.
3) 3'-Phosphoadenylyl sulfate <=> Sulfite. Thioredoxin + 3'-Phosphoadenylyl sulfate <=> Thioredoxin disulfide + Sulfite + Adenosine 3',5'-bisphosphate (R02021, EC 1.8.4.8). Catalysed by phosphoadenosine phosphosulfate reductase: KPN2242_18600.
4) Sulfite <=> Hydrogen sulfide. Hydrogen sulfide + 3 NADP+ + 3 H2O <=> Sulfite + 3 NADPH + 3 H+ (R00858, EC 1.8.1.2). Catalysed by sulfite reductase (NADPH) flavoprotein alpha-component: cysJ (KPN2242_18610); sulfite reductase (NADPH) hemoprotein beta-component: KPN2242_18605.

Ascorbate degradation, ascorbate => D-xylulose-5P (module M00550, complete in this genome):
1) Ascorbate <=> L-Ascorbate 6-phosphate. Protein N(pi)-phospho-L-histidine + Ascorbate <=> Protein histidine + L-Ascorbate 6-phosphate (R07671, EC 2.7.1.194). Catalysed by ascorbate PTS system EIIA or EIIAB component: KPN2242_01000, KPN2242_04165, KPN2242_11620, KPN2242_24030; ascorbate PTS system EIIB component: KPN2242_00995, KPN2242_04160, KPN2242_11615, KPN2242_24010; ascorbate PTS system EIIC component: ulaA (KPN2242_00990), KPN2242_04155, ulaA (KPN2242_11610), KPN2242_24015.
2) L-Ascorbate 6-phosphate <=> 3-Dehydro-L-gulonate 6-phosphate. Reaction R07677.
3) 3-Dehydro-L-gulonate 6-phosphate <=> L-Xylulose 5-phosphate. 3-Dehydro-L-gulonate 6-phosphate + H+ <=> L-Xylulose 5-phosphate + CO2 (R07125, EC 4.1.1.85). Catalysed by 3-dehydro-L-gulonate-6-phosphate decarboxylase: ulaD (KPN2242_01005).
4) L-Xylulose 5-phosphate <=> L-Ribulose 5-phosphate. L-Ribulose 5-phosphate <=> L-Xylulose 5-phosphate (R03244, EC 5.1.3.22). Catalysed by L-ribulose-5-phosphate 3-epimerase: KPN2242_01010.
5) L-Ribulose 5-phosphate <=> D-Xylulose 5-phosphate (R05850, EC 5.1.3.4). Catalysed by L-ribulose-5-phosphate 4-epimerase: sgaE (KPN2242_01015), araD (KPN2242_02735).

Catechol ortho-cleavage, catechol => 3-oxoadipate (module M00568, complete in this genome):
1) Catechol <=> cis,cis-Muconate. Catechol + Oxygen <=> cis,cis-Muconate (R00817, EC 1.13.11.1). Catalysed by catechol 1,2-dioxygenase: KPN2242_12285.
2) cis,cis-Muconate <=> (S)-5-Oxo-2,5-dihydrofuran-2-acetate (R06989, EC 5.5.1.1). Catalysed by muconate cycloisomerase: KPN2242_12295.
3) (S)-5-Oxo-2,5-dihydrofuran-2-acetate <=> 2-Oxo-2,3-dihydrofuran-5-acetate (R06990, EC 5.3.3.4). Catalysed by muconolactone D-isomerase: KPN2242_12290.
4) 2-Oxo-2,3-dihydrofuran-5-acetate <=> 3-Oxoadipate. 2-Oxo-2,3-dihydrofuran-5-acetate + H2O <=> 3-Oxoadipate (R02991, EC 3.1.1.24). Catalysed by 3-oxoadipate enol-lactonase: KPN2242_10505.

Assimilatory nitrate reduction, nitrate => ammonia (module M00531, complete in this genome):
1) Nitrate <=> Nitrite. Nitrite + Acceptor + H2O <=> Nitrate + Reduced acceptor (R00798, EC 1.7.99.-). Catalysed by nitrate reductase / nitrite oxidoreductase, alpha subunit: KPN2242_12320, KPN2242_14080; nitrate reductase / nitrite oxidoreductase, beta subunit: KPN2242_12325, KPN2242_14075; nitrate reductase gamma subunit: KPN2242_12335, KPN2242_14065.
2) Nitrite <=> Ammonia. Ammonia + 3 NAD+ + 2 H2O <=> Nitrite + 3 NADH + 3 H+ (R00787, EC 1.7.1.15, 1.7.1.4). Catalysed by nitrite reductase [NAD(P)H]: KPN2242_14110; nitrite reductase (NADH) large subunit: KPN2242_21775; nitrite reductase (NADH) small subunit: nirD (KPN2242_21780). Alternatively: Ammonia + 3 NADP+ + 2 H2O <=> Nitrite + 3 NADPH + 3 H+ (R00789, EC 1.7.1.4). Catalysed by nitrite reductase [NAD(P)H]: KPN2242_14110.

Phosphate acetyltransferase-acetate kinase pathway, acetyl-CoA => acetate (module M00579, complete in this genome):
1) Acetyl-CoA <=> Acetyl phosphate. Acetyl-CoA + Orthophosphate <=> CoA + Acetyl phosphate (R00230, EC 2.3.1.8). Catalysed by phosphate acetyltransferase: KPN2242_16535.
2) Acetyl phosphate <=> Acetate. ATP + Acetate <=> ADP + Acetyl phosphate (R00315, EC 2.7.2.1). Catalysed by acetate kinase: KPN2242_16530.

CAM (Crassulacean acid metabolism), dark (module M00168, complete in this genome):
1) Phosphoenolpyruvate + CO2 <=> Oxaloacetate. Orthophosphate + Oxaloacetate <=> H2O + Phosphoenolpyruvate + CO2 (R00345, EC 4.1.1.31). Catalysed by phosphoenolpyruvate carboxylase: KPN2242_24270.
2) Oxaloacetate <=> (S)-Malate. (S)-Malate + NAD+ <=> Oxaloacetate + NADH + H+ (R00342, EC 1.1.1.37). Catalysed by malate dehydrogenase: KPN2242_21250.

Reductive pentose phosphate cycle (Calvin cycle) (module M00165, partly present):
1) CO2 + D-Ribulose 1,5-bisphosphate <=> 3-Phospho-D-glycerate. Reaction R00024.
2) 3-Phospho-D-glycerate <=> 3-Phospho-D-glyceroyl phosphate. ATP + 3-Phospho-D-glycerate <=> ADP + 3-Phospho-D-glyceroyl phosphate (R01512, EC 2.7.2.3). Catalysed by phosphoglycerate kinase: pgk (KPN2242_19905).
3) 3-Phospho-D-glyceroyl phosphate <=> D-Glyceraldehyde 3-phosphate. D-Glyceraldehyde 3-phosphate + Orthophosphate + NAD+ <=> 3-Phospho-D-glyceroyl phosphate + NADH + H+ (R01061, EC 1.2.1.12). Catalysed by glyceraldehyde 3-phosphate dehydrogenase (phosphorylating): gapA (KPN2242_09095), KPN2242_10295.
4) D-Glyceraldehyde 3-phosphate <=> Glycerone phosphate (R01015, EC 5.3.1.1). Catalysed by triosephosphate isomerase (TIM): tpiA (KPN2242_23095).
5) D-Glyceraldehyde 3-phosphate + Glycerone phosphate <=> D-Fructose 1,6-bisphosphate. D-Fructose 1,6-bisphosphate <=> Glycerone phosphate + D-Glyceraldehyde 3-phosphate (R01068, EC 4.1.2.13). Catalysed by fructose-bisphosphate aldolase, class II: KPN2242_04145, KPN2242_19900, KPN2242_24020; fructose-bisphosphate aldolase, class I: KPN2242_15800.
6) D-Fructose 1,6-bisphosphate <=> D-Fructose 6-phosphate. D-Fructose 1,6-bisphosphate + H2O <=> D-Fructose 6-phosphate + Orthophosphate (R00762, EC 3.1.3.11). Catalysed by fructose-1,6-bisphosphatase II: glpX (KPN2242_23075); fructose-1,6-bisphosphatase I: KPN2242_01190.
7) D-Fructose 6-phosphate + D-Glyceraldehyde 3-phosphate <=> D-Erythrose 4-phosphate + D-Xylulose 5-phosphate. Reaction R01067 (KPN2242_05855, KPN2242_05860, KPN2242_06950, KPN2242_06955, KPN2242_08700, KPN2242_17060, KPN2242_19915), as in step 8 of module M00004.
8) D-Erythrose 4-phosphate + Glycerone phosphate <=> Sedoheptulose 1,7-bisphosphate. Sedoheptulose 1,7-bisphosphate <=> Glycerone phosphate + D-Erythrose 4-phosphate (R01829, EC 4.1.2.13). Catalysed by fructose-bisphosphate aldolase, class II: KPN2242_04145, KPN2242_19900, KPN2242_24020; fructose-bisphosphate aldolase, class I: KPN2242_15800.
9) From the product of step 7: D-Erythrose 4-phosphate + D-Fructose 6-phosphate <=> Sedoheptulose 7-phosphate + D-Glyceraldehyde 3-phosphate. Reaction R08575 (KPN2242_02465, KPN2242_08695, KPN2242_17055), as in step 7 of module M00004.
10) From the product of step 8: Sedoheptulose 1,7-bisphosphate <=> Sedoheptulose 7-phosphate. Reaction R01845.
11) Sedoheptulose 7-phosphate + D-Glyceraldehyde 3-phosphate <=> D-Ribose 5-phosphate + D-Xylulose 5-phosphate. Reaction R01641 (KPN2242_05855, KPN2242_05860, KPN2242_06950, KPN2242_06955, KPN2242_08700, KPN2242_17060, KPN2242_19915), as in step 6 of module M00004.
12) D-Ribose 5-phosphate <=> D-Ribulose 5-phosphate. Reaction R01056 (KPN2242_19875, KPN2242_08690), as in step 5 of module M00004.
13) From the product of step 11: D-Xylulose 5-phosphate <=> D-Ribulose 5-phosphate. Reaction R01529 (KPN2242_21800), as in step 4 of module M00004.
14) D-Ribulose 5-phosphate <=> D-Ribulose 1,5-bisphosphate. ATP + D-Ribulose 5-phosphate <=> ADP + D-Ribulose 1,5-bisphosphate (R01523, EC 2.7.1.19). Catalysed by phosphoribulokinase: KPN2242_21720.

Reductive citrate cycle (Arnon-Buchanan cycle) (module M00173, partly present):
1) Acetyl-CoA <=> Pyruvate. 2 Reduced ferredoxin + Acetyl-CoA + CO2 + 2 H+ <=> 2 Oxidized ferredoxin + Pyruvate + CoA (R01196, EC 1.2.7.1). Catalysed by pyruvate-ferredoxin/flavodoxin oxidoreductase: KPN2242_10005. Alternatively: Pyruvate + CoA + Oxidized flavodoxin <=> Acetyl-CoA + CO2 + Reduced flavodoxin (R10866, EC 1.2.8.1). Catalysed by pyruvate-ferredoxin/flavodoxin oxidoreductase: KPN2242_10005.
2) Pyruvate <=> Phosphoenolpyruvate. ATP + Pyruvate + H2O <=> AMP + Phosphoenolpyruvate + Orthophosphate (R00199, EC 2.7.9.2). Catalysed by pyruvate, water dikinase: KPN2242_13770.
3) Phosphoenolpyruvate <=> Oxaloacetate. Reaction R00345 (KPN2242_24270), as in step 1 of module M00168.
4) Oxaloacetate <=> (S)-Malate. Reaction R00342 (KPN2242_21250), as in step 2 of module M00168.
5) (S)-Malate <=> Fumarate. (S)-Malate <=> Fumarate + H2O (R01082, EC 4.2.1.2). Catalysed by fumarate hydratase D: KPN2242_13620; fumarate hydratase, class I: KPN2242_10365, KPN2242_10520; fumarate hydratase, class II: fumC (KPN2242_10370).
6) Fumarate <=> Succinate. Quinone + Succinate <=> Hydroquinone + Fumarate (R02164, EC 1.3.5.1). Catalysed by succinate dehydrogenase flavoprotein subunit: sdhA (KPN2242_06500); succinate dehydrogenase iron-sulfur subunit: sdhB (KPN2242_06505); succinate dehydrogenase cytochrome b subunit: sdhC (KPN2242_06490); succinate dehydrogenase membrane anchor subunit: sdhD (KPN2242_06495); succinate dehydrogenase flavoprotein subunit: KPN2242_00835; succinate dehydrogenase iron-sulfur subunit: KPN2242_00830; succinate dehydrogenase subunit C: KPN2242_00825; succinate dehydrogenase subunit D: KPN2242_00820.
7) Succinate <=> Succinyl-CoA. ATP + Succinate + CoA <=> ADP + Orthophosphate + Succinyl-CoA (R00405, EC 6.2.1.5). Catalysed by succinyl-CoA synthetase alpha subunit: KPN2242_06525; succinyl-CoA synthetase beta subunit: sucC (KPN2242_06520).
8) Succinyl-CoA <=> 2-Oxoglutarate. Reaction R01197.
9) 2-Oxoglutarate <=> Isocitrate. Isocitrate + NADP+ <=> 2-Oxoglutarate + CO2 + NADPH + H+ (R00267, EC 1.1.1.42). Catalysed by isocitrate dehydrogenase: KPN2242_08800.
10) Isocitrate <=> cis-Aconitate. Isocitrate <=> cis-Aconitate + H2O (R01900, EC 4.2.1.3). Catalysed by aconitate hydratase: KPN2242_09490; aconitate hydratase 2 / 2-methylisocitrate dehydratase: KPN2242_03060.
11) cis-Aconitate <=> Citrate. Citrate <=> cis-Aconitate + H2O (R01325, EC 4.2.1.3). Catalysed by aconitate hydratase: KPN2242_09490; aconitate hydratase 2 / 2-methylisocitrate dehydratase: KPN2242_03060.
12) Citrate <=> (3S)-Citryl-CoA. Reaction R01322.
13) (3S)-Citryl-CoA <=> Oxaloacetate + Acetyl-CoA. Reaction R00354.

Phenylacetate degradation, phenylaxetate => acetyl-CoA/succinyl-CoA (module M00878, partly present):
1) Phenylacetic acid <=> Phenylacetyl-CoA. ATP + Phenylacetic acid + CoA <=> AMP + Diphosphate + Phenylacetyl-CoA (R02539, EC 6.2.1.30). Catalysed by phenylacetate-CoA ligase: KPN2242_10175.
2) Phenylacetyl-CoA <=> 2-(1,2-Epoxy-1,2-dihydrophenyl)acetyl-CoA. Phenylacetyl-CoA + Oxygen + NADPH + H+ <=> 2-(1,2-Epoxy-1,2-dihydrophenyl)acetyl-CoA + H2O + NADP+ (R09838, EC 1.14.13.149). Catalysed by ring-1,2-phenylacetyl-CoA epoxidase subunit PaaA: paaA (KPN2242_10125); ring-1,2-phenylacetyl-CoA epoxidase subunit PaaB: paaB (KPN2242_10130); ring-1,2-phenylacetyl-CoA epoxidase subunit PaaC: KPN2242_10135.
3) 2-(1,2-Epoxy-1,2-dihydrophenyl)acetyl-CoA <=> 2-Oxepin-2(3H)-ylideneacetyl-CoA (R09837, EC 5.3.3.18). Catalysed by 2-(1,2-epoxy-1,2-dihydrophenyl)acetyl-CoA isomerase: KPN2242_10155.
4) 2-Oxepin-2(3H)-ylideneacetyl-CoA <=> 3-Oxo-5,6-dehydrosuberyl-CoA semialdehyde. 2-Oxepin-2(3H)-ylideneacetyl-CoA + H2O <=> 3-Oxo-5,6-dehydrosuberyl-CoA semialdehyde (R09836, EC 3.3.2.12). Catalysed by oxepin-CoA hydrolase / 3-oxo-5,6-dehydrosuberyl-CoA semialdehyde dehydrogenase: KPN2242_10120.
5) 3-Oxo-5,6-dehydrosuberyl-CoA semialdehyde <=> 3-Oxo-5,6-dehydrosuberyl-CoA. 3-Oxo-5,6-dehydrosuberyl-CoA semialdehyde + NADP+ + H2O <=> 3-Oxo-5,6-dehydrosuberyl-CoA + NADPH + H+ (R09820, EC 1.2.1.91). Catalysed by oxepin-CoA hydrolase / 3-oxo-5,6-dehydrosuberyl-CoA semialdehyde dehydrogenase: KPN2242_10120.
6) 3-Oxo-5,6-dehydrosuberyl-CoA <=> 5-Carboxy-2-pentenoyl-CoA. 3-Oxo-5,6-dehydrosuberyl-CoA + CoA <=> 5-Carboxy-2-pentenoyl-CoA + Acetyl-CoA (R09839, EC 2.3.1.223). Catalysed by 3-oxo-5,6-didehydrosuberyl-CoA/3-oxoadipyl-CoA thiolase: KPN2242_10170; 2-(1,2-epoxy-1,2-dihydrophenyl)acetyl-CoA isomerase: KPN2242_10155.
7) 5-Carboxy-2-pentenoyl-CoA <=> (3S)-3-Hydroxyadipyl-CoA. 5-Carboxy-2-pentenoyl-CoA + H2O <=> (3S)-3-Hydroxyadipyl-CoA (R06942, EC 4.2.1.17). Catalysed by enoyl-CoA hydratase: KPN2242_10150; 3-hydroxyacyl-CoA dehydrogenase / enoyl-CoA hydratase / 3-hydroxybutyryl-CoA epimerase: fadJ (KPN2242_16710); 3-hydroxyacyl-CoA dehydrogenase / enoyl-CoA hydratase / 3-hydroxybutyryl-CoA epimerase / enoyl-CoA isomerase: fadB (KPN2242_24700).
8) (3S)-3-Hydroxyadipyl-CoA <=> 3-Oxoadipyl-CoA. (3S)-3-Hydroxyadipyl-CoA + NAD+ <=> 3-Oxoadipyl-CoA + NADH + H+ (R06941, EC 1.1.1.157, 1.1.1.35). Catalysed by 3-hydroxybutyryl-CoA dehydrogenase: KPN2242_10160, KPN2242_13235; 3-hydroxyacyl-CoA dehydrogenase / enoyl-CoA hydratase / 3-hydroxybutyryl-CoA epimerase: fadJ; 3-hydroxyacyl-CoA dehydrogenase / enoyl-CoA hydratase / 3-hydroxybutyryl-CoA epimerase / enoyl-CoA isomerase: fadB.
9) 3-Oxoadipyl-CoA <=> Succinyl-CoA. Succinyl-CoA + Acetyl-CoA <=> CoA + 3-Oxoadipyl-CoA (R00829, EC 2.3.1.16, 2.3.1.174). Catalysed by acetyl-CoA acyltransferase: fadI (KPN2242_16715), fadA (KPN2242_24695); 3-oxo-5,6-didehydrosuberyl-CoA/3-oxoadipyl-CoA thiolase: KPN2242_10170; 3-oxoadipyl-CoA thiolase: KPN2242_10495.

Lysine degradation, bacteria, L-lysine => glutarate => succinate/acetyl-CoA (module M00957, partly present):
1) L-Lysine <=> 5-Aminopentanamide. Reaction R00449.
2) 5-Aminopentanamide <=> 5-Aminopentanoate. Reaction R02273.
3) 5-Aminopentanoate <=> 5-Oxopentanoate. Reaction R02274 (KPN2242_03695), as in step 4 of module M00956.
4) 5-Oxopentanoate <=> Glutarate. Reaction R02401 (KPN2242_01995, gabD, KPN2242_08120), as in step 5 of module M00956.
5) Glutarate + 2-Oxoglutarate <=> (S)-2-Hydroxyglutarate + Succinate. Reaction R12216 (KPN2242_03710), as in step 6 of module M00956.
6) (S)-2-Hydroxyglutarate <=> 2-Oxoglutarate. Reaction R12217 (KPN2242_03705), as in step 7 of module M00956.
7) From the product of step 4: Glutarate <=> Glutaryl-CoA. Reaction R13035.
8) Glutaryl-CoA <=> Crotonoyl-CoA. Reaction R02488.
9) Crotonoyl-CoA <=> (S)-3-Hydroxybutanoyl-CoA. (S)-3-Hydroxybutanoyl-CoA <=> Crotonoyl-CoA + H2O (R03026, EC 4.2.1.17). Catalysed by enoyl-CoA hydratase: KPN2242_10150; 3-hydroxyacyl-CoA dehydrogenase / enoyl-CoA hydratase / 3-hydroxybutyryl-CoA epimerase: fadJ; 3-hydroxyacyl-CoA dehydrogenase / enoyl-CoA hydratase / 3-hydroxybutyryl-CoA epimerase / enoyl-CoA isomerase: fadB.
10) (S)-3-Hydroxybutanoyl-CoA <=> Acetoacetyl-CoA. (S)-3-Hydroxybutanoyl-CoA + NAD+ <=> Acetoacetyl-CoA + NADH + H+ (R01975, EC 1.1.1.35). Catalysed by 3-hydroxyacyl-CoA dehydrogenase / enoyl-CoA hydratase / 3-hydroxybutyryl-CoA epimerase: fadJ; 3-hydroxyacyl-CoA dehydrogenase / enoyl-CoA hydratase / 3-hydroxybutyryl-CoA epimerase / enoyl-CoA isomerase: fadB.
11) Acetoacetyl-CoA <=> Acetyl-CoA. 2 Acetyl-CoA <=> CoA + Acetoacetyl-CoA (R00238, EC 2.3.1.16, 2.3.1.9). Catalysed by acetyl-CoA C-acetyltransferase: KPN2242_11375, KPN2242_13230, KPN2242_16290, KPN2242_19295; acetyl-CoA acyltransferase: fadI, fadA.

Xylene degradation, xylene => methylbenzoate (module M00537, partly present):
1) p-Xylene <=> 4-Methylbenzyl alcohol. Reaction R05288.
2) 4-Methylbenzyl alcohol <=> p-Tolualdehyde. 4-Methylbenzyl alcohol + NAD+ <=> p-Tolualdehyde + NADH + H+ (R05282, EC 1.1.1.90). Catalysed by aryl-alcohol dehydrogenase: KPN2242_12655.
3) p-Tolualdehyde <=> Toluate. p-Tolualdehyde + NADP+ + H2O <=> Toluate + NADPH + H+ (R05289, EC 1.2.1.28). Catalysed by benzaldehyde dehydrogenase (NAD): KPN2242_12495.
4) New starting compound: o-Xylene <=> 2-Methylbenzyl alcohol. Reaction R05442.
5) 2-Methylbenzyl alcohol <=> 2-Methylbenzaldehyde. 2-Methylbenzyl alcohol + NAD+ <=> 2-Methylbenzaldehyde + NADH + H+ (R05348, EC 1.1.1.90). Catalysed by aryl-alcohol dehydrogenase: KPN2242_12655.
6) 2-Methylbenzaldehyde <=> o-Toluate. 2-Methylbenzaldehyde + NADP+ + H2O <=> o-Toluate + NADPH + H+ (R05663, EC 1.2.1.28). Catalysed by benzaldehyde dehydrogenase (NAD): KPN2242_12495.
7) New starting compound: m-Xylene <=> 3-Methylbenzyl alcohol. Reaction R05443.
8) 3-Methylbenzyl alcohol <=> 3-Methylbenzaldehyde. 3-Methylbenzyl alcohol + NAD+ <=> 3-Methylbenzaldehyde + NADH + H+ (R05347, EC 1.1.1.90). Catalysed by aryl-alcohol dehydrogenase: KPN2242_12655.
9) 3-Methylbenzaldehyde <=> m-Methylbenzoate. 3-Methylbenzaldehyde + NADP+ + H2O <=> m-Methylbenzoate + NADPH + H+ (R05664, EC 1.2.1.28). Catalysed by benzaldehyde dehydrogenase (NAD): KPN2242_12495.

Methylcitrate cycle (module M00982, partly present):
1) Oxaloacetate + Propanoyl-CoA <=> 2-Methylcitrate. Reaction R00931.
2) 2-Methylcitrate <=> 2-Methyl-trans-aconitate. Reaction R11263.
